2-acylglycerol O-acyltransferase 3 (gene MOGAT3, UniProt Q86VF5, HMDBP07284, locus 7q22.1); also called Acyl-CoA:monoacylglycerol acyltransferase 3, Diacylglycerol O-acyltransferase candidate 7, Diacylglycerol acyltransferase 2-like protein 7, MGAT3, Monoacylglycerol O-acyltransferase 3, hDC7 (part 1 of 29)

Organism: Homo sapiens
Type: enzyme
EC: 2.3.1.20, 2.3.1.22
Location: Endoplasmic reticulum membrane; Multi-pass membrane protein
General function: Involved in transferase activity, transferring acyl groups other than amino-acyl groups
Specific function: Catalyzes the formation of diacylglycerol from 2-monoacylglycerol and fatty acyl-CoA. Also able to catalyze the terminal step in triacylglycerol synthesis by using diacylglycerol and fatty acyl-CoA as substrates. Has a preference toward palmitoyl-CoA and oleoyl-CoA. May be involved in absorption of dietary fat in the small intestine by catalyzing the resynthesis of triacylglycerol in enterocytes.
Domains: DAGAT (PF03982)

Reactions:
Acyl-CoA+1,2-diacylglycerol = Coenzyme A+triacylglycerol (experimental data)
Triacylglycerol + Coenzyme A = 1,2-Diacyl-sn-glycerol + Acyl-CoA (experimental data; R02251)

Pathways:
Fat digestion and absorption (map04975); Glycerolipid metabolism (map00561); triacylglycerol biosynthesis

Associated metabolites:
DG(14:0/14:0/0:0); DG(14:0/14:1(9Z)/0:0); DG(14:0/15:0/0:0); DG(14:0/16:0/0:0); DG(14:0/16:1(9Z)/0:0); DG(14:0/18:0/0:0); DG(14:0/18:1(11Z)/0:0); DG(14:0/18:1(9Z)/0:0); DG(14:0/18:2(9Z,12Z)/0:0); DG(14:0/18:3(6Z,9Z,12Z)/0:0); DG(14:0/18:3(9Z,12Z,15Z)/0:0); DG(14:0/18:4(6Z,9Z,12Z,15Z)/0:0); DG(14:0/20:0/0:0); DG(14:0/20:1(11Z)/0:0); DG(14:0/20:2(11Z,14Z)/0:0); DG(14:0/20:3(5Z,8Z,11Z)/0:0); DG(14:0/20:3(8Z,11Z,14Z)/0:0); DG(14:0/20:4(5Z,8Z,11Z,14Z)/0:0); DG(14:0/20:4(8Z,11Z,14Z,17Z)/0:0); DG(14:0/20:5(5Z,8Z,11Z,14Z,17Z)/0:0); DG(14:0/22:0/0:0); DG(14:0/22:1(13Z)/0:0); DG(14:0/22:2(13Z,16Z)/0:0); DG(14:0/22:4(7Z,10Z,13Z,16Z)/0:0); DG(14:0/22:5(4Z,7Z,10Z,13Z,16Z)/0:0); DG(14:0/22:5(7Z,10Z,13Z,16Z,19Z)/0:0); DG(14:0/22:6(4Z,7Z,10Z,13Z,16Z,19Z)/0:0); DG(14:0/24:0/0:0); DG(14:0/24:1(15Z)/0:0); DG(14:1(9Z)/14:0/0:0); DG(14:1(9Z)/14:1(9Z)/0:0); DG(14:1(9Z)/15:0/0:0); DG(14:1(9Z)/16:0/0:0); DG(14:1(9Z)/16:1(9Z)/0:0); DG(14:1(9Z)/18:0/0:0); DG(14:1(9Z)/18:1(11Z)/0:0); DG(14:1(9Z)/18:1(9Z)/0:0); DG(14:1(9Z)/18:2(9Z,12Z)/0:0); DG(14:1(9Z)/18:3(6Z,9Z,12Z)/0:0); DG(14:1(9Z)/18:3(9Z,12Z,15Z)/0:0); DG(14:1(9Z)/18:4(6Z,9Z,12Z,15Z)/0:0); DG(14:1(9Z)/20:0/0:0); DG(14:1(9Z)/20:1(11Z)/0:0); DG(14:1(9Z)/20:2(11Z,14Z)/0:0); DG(14:1(9Z)/20:3(5Z,8Z,11Z)/0:0); DG(14:1(9Z)/20:3(8Z,11Z,14Z)/0:0); DG(14:1(9Z)/20:4(5Z,8Z,11Z,14Z)/0:0); DG(14:1(9Z)/20:4(8Z,11Z,14Z,17Z)/0:0); DG(14:1(9Z)/20:5(5Z,8Z,11Z,14Z,17Z)/0:0); DG(14:1(9Z)/22:0/0:0); DG(14:1(9Z)/22:1(13Z)/0:0); DG(14:1(9Z)/22:2(13Z,16Z)/0:0); DG(14:1(9Z)/22:4(7Z,10Z,13Z,16Z)/0:0); DG(14:1(9Z)/22:5(4Z,7Z,10Z,13Z,16Z)/0:0); DG(14:1(9Z)/22:5(7Z,10Z,13Z,16Z,19Z)/0:0); DG(14:1(9Z)/22:6(4Z,7Z,10Z,13Z,16Z,19Z)/0:0); DG(14:1(9Z)/24:0/0:0); DG(14:1(9Z)/24:1(15Z)/0:0); DG(15:0/14:0/0:0); DG(15:0/14:1(9Z)/0:0); DG(15:0/15:0/0:0); DG(15:0/16:0/0:0); DG(15:0/16:1(9Z)/0:0); DG(15:0/18:0/0:0); DG(15:0/18:1(11Z)/0:0); DG(15:0/18:1(9Z)/0:0); DG(15:0/18:2(9Z,12Z)/0:0); DG(15:0/18:3(6Z,9Z,12Z)/0:0); DG(15:0/18:3(9Z,12Z,15Z)/0:0); DG(15:0/18:4(6Z,9Z,12Z,15Z)/0:0); DG(15:0/20:0/0:0); DG(15:0/20:1(11Z)/0:0); DG(15:0/20:2(11Z,14Z)/0:0); DG(15:0/20:3(5Z,8Z,11Z)/0:0); DG(15:0/20:3(8Z,11Z,14Z)/0:0); DG(15:0/20:4(5Z,8Z,11Z,14Z)/0:0); DG(15:0/20:4(8Z,11Z,14Z,17Z)/0:0); DG(15:0/20:5(5Z,8Z,11Z,14Z,17Z)/0:0); DG(15:0/22:0/0:0); DG(15:0/22:1(13Z)/0:0); DG(15:0/22:2(13Z,16Z)/0:0); DG(15:0/22:4(7Z,10Z,13Z,16Z)/0:0); DG(15:0/22:5(4Z,7Z,10Z,13Z,16Z)/0:0); DG(15:0/22:5(7Z,10Z,13Z,16Z,19Z)/0:0); DG(15:0/22:6(4Z,7Z,10Z,13Z,16Z,19Z)/0:0); DG(15:0/24:0/0:0); DG(15:0/24:1(15Z)/0:0); DG(16:0/14:0/0:0); DG(16:0/14:1(9Z)/0:0); DG(16:0/15:0/0:0); DG(16:0/16:0/0:0); DG(16:0/16:1(9Z)/0:0); DG(16:0/18:0/0:0); DG(16:0/18:1(11Z)/0:0); DG(16:0/18:1(9Z)/0:0); DG(16:0/18:2(9Z,12Z)/0:0); DG(16:0/18:3(6Z,9Z,12Z)/0:0); DG(16:0/18:3(9Z,12Z,15Z)/0:0); DG(16:0/18:4(6Z,9Z,12Z,15Z)/0:0); DG(16:0/20:0/0:0); DG(16:0/20:1(11Z)/0:0); DG(16:0/20:2(11Z,14Z)/0:0); DG(16:0/20:3(5Z,8Z,11Z)/0:0); DG(16:0/20:3(8Z,11Z,14Z)/0:0); DG(16:0/20:4(5Z,8Z,11Z,14Z)/0:0); DG(16:0/20:4(8Z,11Z,14Z,17Z)/0:0); DG(16:0/20:5(5Z,8Z,11Z,14Z,17Z)/0:0); DG(16:0/22:0/0:0); DG(16:0/22:1(13Z)/0:0); DG(16:0/22:2(13Z,16Z)/0:0); DG(16:0/22:4(7Z,10Z,13Z,16Z)/0:0); DG(16:0/22:5(4Z,7Z,10Z,13Z,16Z)/0:0); DG(16:0/22:5(7Z,10Z,13Z,16Z,19Z)/0:0); DG(16:0/22:6(4Z,7Z,10Z,13Z,16Z,19Z)/0:0); DG(16:0/24:0/0:0); DG(16:0/24:1(15Z)/0:0); DG(16:1(9Z)/14:0/0:0); DG(16:1(9Z)/14:1(9Z)/0:0); DG(16:1(9Z)/15:0/0:0); DG(16:1(9Z)/16:0/0:0); DG(16:1(9Z)/16:1(9Z)/0:0); DG(16:1(9Z)/18:0/0:0); DG(16:1(9Z)/18:1(11Z)/0:0); DG(16:1(9Z)/18:1(9Z)/0:0); DG(16:1(9Z)/18:2(9Z,12Z)/0:0); DG(16:1(9Z)/18:3(6Z,9Z,12Z)/0:0); DG(16:1(9Z)/18:3(9Z,12Z,15Z)/0:0); DG(16:1(9Z)/18:4(6Z,9Z,12Z,15Z)/0:0); DG(16:1(9Z)/20:0/0:0); DG(16:1(9Z)/20:1(11Z)/0:0); DG(16:1(9Z)/20:2(11Z,14Z)/0:0); DG(16:1(9Z)/20:3(5Z,8Z,11Z)/0:0); DG(16:1(9Z)/20:3(8Z,11Z,14Z)/0:0); DG(16:1(9Z)/20:4(5Z,8Z,11Z,14Z)/0:0); DG(16:1(9Z)/20:4(8Z,11Z,14Z,17Z)/0:0); DG(16:1(9Z)/20:5(5Z,8Z,11Z,14Z,17Z)/0:0); DG(16:1(9Z)/22:0/0:0); DG(16:1(9Z)/22:1(13Z)/0:0); DG(16:1(9Z)/22:2(13Z,16Z)/0:0); DG(16:1(9Z)/22:4(7Z,10Z,13Z,16Z)/0:0); DG(16:1(9Z)/22:5(4Z,7Z,10Z,13Z,16Z)/0:0); DG(16:1(9Z)/22:5(7Z,10Z,13Z,16Z,19Z)/0:0); DG(16:1(9Z)/22:6(4Z,7Z,10Z,13Z,16Z,19Z)/0:0); DG(16:1(9Z)/24:0/0:0); DG(16:1(9Z)/24:1(15Z)/0:0); DG(18:0/14:0/0:0); DG(18:0/14:1(9Z)/0:0); DG(18:0/15:0/0:0); DG(18:0/16:0/0:0); DG(18:0/16:1(9Z)/0:0); DG(18:0/18:0/0:0); DG(18:0/18:1(11Z)/0:0); DG(18:0/18:1(9Z)/0:0); DG(18:0/18:2(9Z,12Z)/0:0); DG(18:0/18:3(6Z,9Z,12Z)/0:0); DG(18:0/18:3(9Z,12Z,15Z)/0:0); DG(18:0/18:4(6Z,9Z,12Z,15Z)/0:0); DG(18:0/20:0/0:0); DG(18:0/20:1(11Z)/0:0); DG(18:0/20:2(11Z,14Z)/0:0); DG(18:0/20:3(5Z,8Z,11Z)/0:0); DG(18:0/20:3(8Z,11Z,14Z)/0:0); DG(18:0/20:4(5Z,8Z,11Z,14Z)/0:0); DG(18:0/20:4(8Z,11Z,14Z,17Z)/0:0); DG(18:0/20:5(5Z,8Z,11Z,14Z,17Z)/0:0); DG(18:0/22:0/0:0); DG(18:0/22:1(13Z)/0:0); DG(18:0/22:2(13Z,16Z)/0:0); DG(18:0/22:4(7Z,10Z,13Z,16Z)/0:0); DG(18:0/22:5(4Z,7Z,10Z,13Z,16Z)/0:0); DG(18:0/22:5(7Z,10Z,13Z,16Z,19Z)/0:0); DG(18:0/22:6(4Z,7Z,10Z,13Z,16Z,19Z)/0:0); DG(18:0/24:0/0:0); DG(18:0/24:1(15Z)/0:0); DG(18:1(11Z)/14:0/0:0); DG(18:1(11Z)/14:1(9Z)/0:0); DG(18:1(11Z)/15:0/0:0); DG(18:1(11Z)/16:0/0:0); DG(18:1(11Z)/16:1(9Z)/0:0); DG(18:1(11Z)/18:0/0:0); DG(18:1(11Z)/18:1(11Z)/0:0); DG(18:1(11Z)/18:1(9Z)/0:0); DG(18:1(11Z)/18:2(9Z,12Z)/0:0); DG(18:1(11Z)/18:3(6Z,9Z,12Z)/0:0); DG(18:1(11Z)/18:3(9Z,12Z,15Z)/0:0); DG(18:1(11Z)/18:4(6Z,9Z,12Z,15Z)/0:0); DG(18:1(11Z)/20:0/0:0); DG(18:1(11Z)/20:1(11Z)/0:0); DG(18:1(11Z)/20:2(11Z,14Z)/0:0); DG(18:1(11Z)/20:3(5Z,8Z,11Z)/0:0); DG(18:1(11Z)/20:3(8Z,11Z,14Z)/0:0); DG(18:1(11Z)/20:4(5Z,8Z,11Z,14Z)/0:0); DG(18:1(11Z)/20:4(8Z,11Z,14Z,17Z)/0:0); DG(18:1(11Z)/20:5(5Z,8Z,11Z,14Z,17Z)/0:0); DG(18:1(11Z)/22:0/0:0); DG(18:1(11Z)/22:1(13Z)/0:0); DG(18:1(11Z)/22:2(13Z,16Z)/0:0); DG(18:1(11Z)/22:4(7Z,10Z,13Z,16Z)/0:0); DG(18:1(11Z)/22:5(4Z,7Z,10Z,13Z,16Z)/0:0); DG(18:1(11Z)/22:5(7Z,10Z,13Z,16Z,19Z)/0:0); DG(18:1(11Z)/22:6(4Z,7Z,10Z,13Z,16Z,19Z)/0:0); DG(18:1(11Z)/24:0/0:0); DG(18:1(11Z)/24:1(15Z)/0:0); DG(18:1(9Z)/14:0/0:0); DG(18:1(9Z)/14:1(9Z)/0:0); DG(18:1(9Z)/15:0/0:0); DG(18:1(9Z)/16:0/0:0); DG(18:1(9Z)/16:1(9Z)/0:0); DG(18:1(9Z)/18:0/0:0); DG(18:1(9Z)/18:1(11Z)/0:0); DG(18:1(9Z)/18:1(9Z)/0:0); DG(18:1(9Z)/18:2(9Z,12Z)/0:0); DG(18:1(9Z)/18:3(6Z,9Z,12Z)/0:0); DG(18:1(9Z)/18:3(9Z,12Z,15Z)/0:0); DG(18:1(9Z)/18:4(6Z,9Z,12Z,15Z)/0:0); DG(18:1(9Z)/20:0/0:0); DG(18:1(9Z)/20:1(11Z)/0:0); DG(18:1(9Z)/20:2(11Z,14Z)/0:0); DG(18:1(9Z)/20:3(5Z,8Z,11Z)/0:0); DG(18:1(9Z)/20:3(8Z,11Z,14Z)/0:0); DG(18:1(9Z)/20:4(5Z,8Z,11Z,14Z)/0:0); DG(18:1(9Z)/20:4(8Z,11Z,14Z,17Z)/0:0); DG(18:1(9Z)/20:5(5Z,8Z,11Z,14Z,17Z)/0:0); DG(18:1(9Z)/22:0/0:0); DG(18:1(9Z)/22:1(13Z)/0:0); DG(18:1(9Z)/22:2(13Z,16Z)/0:0); DG(18:1(9Z)/22:4(7Z,10Z,13Z,16Z)/0:0); DG(18:1(9Z)/22:5(4Z,7Z,10Z,13Z,16Z)/0:0); DG(18:1(9Z)/22:5(7Z,10Z,13Z,16Z,19Z)/0:0); DG(18:1(9Z)/22:6(4Z,7Z,10Z,13Z,16Z,19Z)/0:0); DG(18:1(9Z)/24:0/0:0); DG(18:1(9Z)/24:1(15Z)/0:0); DG(18:2(9Z,12Z)/14:0/0:0); DG(18:2(9Z,12Z)/14:1(9Z)/0:0); DG(18:2(9Z,12Z)/15:0/0:0); DG(18:2(9Z,12Z)/16:0/0:0); DG(18:2(9Z,12Z)/16:1(9Z)/0:0); DG(18:2(9Z,12Z)/18:0/0:0); DG(18:2(9Z,12Z)/18:1(11Z)/0:0); DG(18:2(9Z,12Z)/18:1(9Z)/0:0); DG(18:2(9Z,12Z)/18:2(9Z,12Z)/0:0); DG(18:2(9Z,12Z)/18:3(6Z,9Z,12Z)/0:0); DG(18:2(9Z,12Z)/18:3(9Z,12Z,15Z)/0:0); DG(18:2(9Z,12Z)/18:4(6Z,9Z,12Z,15Z)/0:0); DG(18:2(9Z,12Z)/20:0/0:0); DG(18:2(9Z,12Z)/20:1(11Z)/0:0); DG(18:2(9Z,12Z)/20:2(11Z,14Z)/0:0); DG(18:2(9Z,12Z)/20:3(5Z,8Z,11Z)/0:0); DG(18:2(9Z,12Z)/20:3(8Z,11Z,14Z)/0:0); DG(18:2(9Z,12Z)/20:4(5Z,8Z,11Z,14Z)/0:0); DG(18:2(9Z,12Z)/20:4(8Z,11Z,14Z,17Z)/0:0); DG(18:2(9Z,12Z)/20:5(5Z,8Z,11Z,14Z,17Z)/0:0); DG(18:2(9Z,12Z)/22:0/0:0); DG(18:2(9Z,12Z)/22:1(13Z)/0:0); DG(18:2(9Z,12Z)/22:2(13Z,16Z)/0:0); DG(18:2(9Z,12Z)/22:4(7Z,10Z,13Z,16Z)/0:0); DG(18:2(9Z,12Z)/22:5(4Z,7Z,10Z,13Z,16Z)/0:0); DG(18:2(9Z,12Z)/22:5(7Z,10Z,13Z,16Z,19Z)/0:0); DG(18:2(9Z,12Z)/22:6(4Z,7Z,10Z,13Z,16Z,19Z)/0:0); DG(18:2(9Z,12Z)/24:0/0:0); DG(18:2(9Z,12Z)/24:1(15Z)/0:0); DG(18:3(6Z,9Z,12Z)/14:0/0:0); DG(18:3(6Z,9Z,12Z)/14:1(9Z)/0:0); DG(18:3(6Z,9Z,12Z)/15:0/0:0); DG(18:3(6Z,9Z,12Z)/16:0/0:0); DG(18:3(6Z,9Z,12Z)/16:1(9Z)/0:0); DG(18:3(6Z,9Z,12Z)/18:0/0:0); DG(18:3(6Z,9Z,12Z)/18:1(11Z)/0:0); DG(18:3(6Z,9Z,12Z)/18:1(9Z)/0:0); DG(18:3(6Z,9Z,12Z)/18:2(9Z,12Z)/0:0); DG(18:3(6Z,9Z,12Z)/18:3(6Z,9Z,12Z)/0:0); DG(18:3(6Z,9Z,12Z)/18:3(9Z,12Z,15Z)/0:0); DG(18:3(6Z,9Z,12Z)/18:4(6Z,9Z,12Z,15Z)/0:0); DG(18:3(6Z,9Z,12Z)/20:0/0:0); DG(18:3(6Z,9Z,12Z)/20:1(11Z)/0:0); DG(18:3(6Z,9Z,12Z)/20:2(11Z,14Z)/0:0); DG(18:3(6Z,9Z,12Z)/20:3(5Z,8Z,11Z)/0:0); DG(18:3(6Z,9Z,12Z)/20:3(8Z,11Z,14Z)/0:0); DG(18:3(6Z,9Z,12Z)/20:4(5Z,8Z,11Z,14Z)/0:0); DG(18:3(6Z,9Z,12Z)/20:4(8Z,11Z,14Z,17Z)/0:0); DG(18:3(6Z,9Z,12Z)/20:5(5Z,8Z,11Z,14Z,17Z)/0:0); DG(18:3(6Z,9Z,12Z)/22:0/0:0); DG(18:3(6Z,9Z,12Z)/22:1(13Z)/0:0); DG(18:3(6Z,9Z,12Z)/22:2(13Z,16Z)/0:0); DG(18:3(6Z,9Z,12Z)/22:4(7Z,10Z,13Z,16Z)/0:0); DG(18:3(6Z,9Z,12Z)/22:5(4Z,7Z,10Z,13Z,16Z)/0:0); DG(18:3(6Z,9Z,12Z)/22:5(7Z,10Z,13Z,16Z,19Z)/0:0); DG(18:3(6Z,9Z,12Z)/22:6(4Z,7Z,10Z,13Z,16Z,19Z)/0:0); DG(18:3(6Z,9Z,12Z)/24:0/0:0); DG(18:3(6Z,9Z,12Z)/24:1(15Z)/0:0); DG(18:3(9Z,12Z,15Z)/14:0/0:0); DG(18:3(9Z,12Z,15Z)/14:1(9Z)/0:0); DG(18:3(9Z,12Z,15Z)/15:0/0:0); DG(18:3(9Z,12Z,15Z)/16:0/0:0); DG(18:3(9Z,12Z,15Z)/16:1(9Z)/0:0); DG(18:3(9Z,12Z,15Z)/18:0/0:0); DG(18:3(9Z,12Z,15Z)/18:1(11Z)/0:0); DG(18:3(9Z,12Z,15Z)/18:1(9Z)/0:0); DG(18:3(9Z,12Z,15Z)/18:2(9Z,12Z)/0:0); DG(18:3(9Z,12Z,15Z)/18:3(6Z,9Z,12Z)/0:0); DG(18:3(9Z,12Z,15Z)/18:3(9Z,12Z,15Z)/0:0); DG(18:3(9Z,12Z,15Z)/18:4(6Z,9Z,12Z,15Z)/0:0); DG(18:3(9Z,12Z,15Z)/20:0/0:0); DG(18:3(9Z,12Z,15Z)/20:1(11Z)/0:0); DG(18:3(9Z,12Z,15Z)/20:2(11Z,14Z)/0:0); DG(18:3(9Z,12Z,15Z)/20:3(5Z,8Z,11Z)/0:0); DG(18:3(9Z,12Z,15Z)/20:3(8Z,11Z,14Z)/0:0); DG(18:3(9Z,12Z,15Z)/20:4(5Z,8Z,11Z,14Z)/0:0); DG(18:3(9Z,12Z,15Z)/20:4(8Z,11Z,14Z,17Z)/0:0); DG(18:3(9Z,12Z,15Z)/20:5(5Z,8Z,11Z,14Z,17Z)/0:0); DG(18:3(9Z,12Z,15Z)/22:0/0:0); DG(18:3(9Z,12Z,15Z)/22:1(13Z)/0:0); DG(18:3(9Z,12Z,15Z)/22:2(13Z,16Z)/0:0); DG(18:3(9Z,12Z,15Z)/22:4(7Z,10Z,13Z,16Z)/0:0); DG(18:3(9Z,12Z,15Z)/22:5(4Z,7Z,10Z,13Z,16Z)/0:0); DG(18:3(9Z,12Z,15Z)/22:5(7Z,10Z,13Z,16Z,19Z)/0:0); DG(18:3(9Z,12Z,15Z)/22:6(4Z,7Z,10Z,13Z,16Z,19Z)/0:0); DG(18:3(9Z,12Z,15Z)/24:0/0:0); DG(18:3(9Z,12Z,15Z)/24:1(15Z)/0:0); DG(18:4(6Z,9Z,12Z,15Z)/14:0/0:0); DG(18:4(6Z,9Z,12Z,15Z)/14:1(9Z)/0:0); DG(18:4(6Z,9Z,12Z,15Z)/15:0/0:0); DG(18:4(6Z,9Z,12Z,15Z)/16:0/0:0); DG(18:4(6Z,9Z,12Z,15Z)/16:1(9Z)/0:0); DG(18:4(6Z,9Z,12Z,15Z)/18:0/0:0); DG(18:4(6Z,9Z,12Z,15Z)/18:1(11Z)/0:0); DG(18:4(6Z,9Z,12Z,15Z)/18:1(9Z)/0:0); DG(18:4(6Z,9Z,12Z,15Z)/18:2(9Z,12Z)/0:0); DG(18:4(6Z,9Z,12Z,15Z)/18:3(6Z,9Z,12Z)/0:0); DG(18:4(6Z,9Z,12Z,15Z)/18:3(9Z,12Z,15Z)/0:0); DG(18:4(6Z,9Z,12Z,15Z)/18:4(6Z,9Z,12Z,15Z)/0:0); DG(18:4(6Z,9Z,12Z,15Z)/20:0/0:0); DG(18:4(6Z,9Z,12Z,15Z)/20:1(11Z)/0:0); DG(18:4(6Z,9Z,12Z,15Z)/20:2(11Z,14Z)/0:0); DG(18:4(6Z,9Z,12Z,15Z)/20:3(5Z,8Z,11Z)/0:0); DG(18:4(6Z,9Z,12Z,15Z)/20:3(8Z,11Z,14Z)/0:0); DG(18:4(6Z,9Z,12Z,15Z)/20:4(5Z,8Z,11Z,14Z)/0:0); DG(18:4(6Z,9Z,12Z,15Z)/20:4(8Z,11Z,14Z,17Z)/0:0); DG(18:4(6Z,9Z,12Z,15Z)/20:5(5Z,8Z,11Z,14Z,17Z)/0:0); DG(18:4(6Z,9Z,12Z,15Z)/22:0/0:0); DG(18:4(6Z,9Z,12Z,15Z)/22:1(13Z)/0:0); DG(18:4(6Z,9Z,12Z,15Z)/22:2(13Z,16Z)/0:0); DG(18:4(6Z,9Z,12Z,15Z)/22:4(7Z,10Z,13Z,16Z)/0:0); DG(18:4(6Z,9Z,12Z,15Z)/22:5(4Z,7Z,10Z,13Z,16Z)/0:0); DG(18:4(6Z,9Z,12Z,15Z)/22:5(7Z,10Z,13Z,16Z,19Z)/0:0); DG(18:4(6Z,9Z,12Z,15Z)/22:6(4Z,7Z,10Z,13Z,16Z,19Z)/0:0); DG(18:4(6Z,9Z,12Z,15Z)/24:0/0:0); DG(18:4(6Z,9Z,12Z,15Z)/24:1(15Z)/0:0); DG(20:0/14:0/0:0); DG(20:0/14:1(9Z)/0:0); DG(20:0/15:0/0:0); DG(20:0/16:0/0:0); DG(20:0/16:1(9Z)/0:0); DG(20:0/18:0/0:0); DG(20:0/18:1(11Z)/0:0); DG(20:0/18:1(9Z)/0:0); DG(20:0/18:2(9Z,12Z)/0:0); DG(20:0/18:3(6Z,9Z,12Z)/0:0); DG(20:0/18:3(9Z,12Z,15Z)/0:0); DG(20:0/18:4(6Z,9Z,12Z,15Z)/0:0); DG(20:0/20:0/0:0); DG(20:0/20:1(11Z)/0:0); DG(20:0/20:2(11Z,14Z)/0:0); DG(20:0/20:3(5Z,8Z,11Z)/0:0); DG(20:0/20:3(8Z,11Z,14Z)/0:0); DG(20:0/20:4(5Z,8Z,11Z,14Z)/0:0); DG(20:0/20:4(8Z,11Z,14Z,17Z)/0:0); DG(20:0/20:5(5Z,8Z,11Z,14Z,17Z)/0:0); DG(20:0/22:0/0:0); DG(20:0/22:1(13Z)/0:0); DG(20:0/22:2(13Z,16Z)/0:0); DG(20:0/22:4(7Z,10Z,13Z,16Z)/0:0); DG(20:0/22:5(4Z,7Z,10Z,13Z,16Z)/0:0); DG(20:0/22:5(7Z,10Z,13Z,16Z,19Z)/0:0); DG(20:0/22:6(4Z,7Z,10Z,13Z,16Z,19Z)/0:0); DG(20:0/24:0/0:0); DG(20:0/24:1(15Z)/0:0); DG(20:1(11Z)/14:0/0:0); DG(20:1(11Z)/14:1(9Z)/0:0); DG(20:1(11Z)/15:0/0:0); DG(20:1(11Z)/16:0/0:0); DG(20:1(11Z)/16:1(9Z)/0:0); DG(20:1(11Z)/18:0/0:0); DG(20:1(11Z)/18:1(11Z)/0:0); DG(20:1(11Z)/18:1(9Z)/0:0); DG(20:1(11Z)/18:2(9Z,12Z)/0:0); DG(20:1(11Z)/18:3(6Z,9Z,12Z)/0:0); DG(20:1(11Z)/18:3(9Z,12Z,15Z)/0:0); DG(20:1(11Z)/18:4(6Z,9Z,12Z,15Z)/0:0); DG(20:1(11Z)/20:0/0:0); DG(20:1(11Z)/20:1(11Z)/0:0); DG(20:1(11Z)/20:2(11Z,14Z)/0:0); DG(20:1(11Z)/20:3(5Z,8Z,11Z)/0:0); DG(20:1(11Z)/20:3(8Z,11Z,14Z)/0:0); DG(20:1(11Z)/20:4(5Z,8Z,11Z,14Z)/0:0); DG(20:1(11Z)/20:4(8Z,11Z,14Z,17Z)/0:0); DG(20:1(11Z)/20:5(5Z,8Z,11Z,14Z,17Z)/0:0); DG(20:1(11Z)/22:0/0:0); DG(20:1(11Z)/22:1(13Z)/0:0); DG(20:1(11Z)/22:2(13Z,16Z)/0:0); DG(20:1(11Z)/22:4(7Z,10Z,13Z,16Z)/0:0); DG(20:1(11Z)/22:5(4Z,7Z,10Z,13Z,16Z)/0:0); DG(20:1(11Z)/22:5(7Z,10Z,13Z,16Z,19Z)/0:0); DG(20:1(11Z)/22:6(4Z,7Z,10Z,13Z,16Z,19Z)/0:0); DG(20:1(11Z)/24:0/0:0); DG(20:1(11Z)/24:1(15Z)/0:0); DG(20:2(11Z,14Z)/14:0/0:0); DG(20:2(11Z,14Z)/14:1(9Z)/0:0); DG(20:2(11Z,14Z)/15:0/0:0); DG(20:2(11Z,14Z)/16:0/0:0); DG(20:2(11Z,14Z)/16:1(9Z)/0:0); DG(20:2(11Z,14Z)/18:0/0:0); DG(20:2(11Z,14Z)/18:1(11Z)/0:0); DG(20:2(11Z,14Z)/18:1(9Z)/0:0); DG(20:2(11Z,14Z)/18:2(9Z,12Z)/0:0); DG(20:2(11Z,14Z)/18:3(6Z,9Z,12Z)/0:0); DG(20:2(11Z,14Z)/18:3(9Z,12Z,15Z)/0:0); DG(20:2(11Z,14Z)/18:4(6Z,9Z,12Z,15Z)/0:0); DG(20:2(11Z,14Z)/20:0/0:0); DG(20:2(11Z,14Z)/20:1(11Z)/0:0); DG(20:2(11Z,14Z)/20:2(11Z,14Z)/0:0); DG(20:2(11Z,14Z)/20:3(5Z,8Z,11Z)/0:0); DG(20:2(11Z,14Z)/20:3(8Z,11Z,14Z)/0:0); DG(20:2(11Z,14Z)/20:4(5Z,8Z,11Z,14Z)/0:0); DG(20:2(11Z,14Z)/20:4(8Z,11Z,14Z,17Z)/0:0); DG(20:2(11Z,14Z)/20:5(5Z,8Z,11Z,14Z,17Z)/0:0); DG(20:2(11Z,14Z)/22:0/0:0); DG(20:2(11Z,14Z)/22:1(13Z)/0:0); DG(20:2(11Z,14Z)/22:2(13Z,16Z)/0:0); DG(20:2(11Z,14Z)/22:4(7Z,10Z,13Z,16Z)/0:0); DG(20:2(11Z,14Z)/22:5(4Z,7Z,10Z,13Z,16Z)/0:0); DG(20:2(11Z,14Z)/22:5(7Z,10Z,13Z,16Z,19Z)/0:0); DG(20:2(11Z,14Z)/22:6(4Z,7Z,10Z,13Z,16Z,19Z)/0:0); DG(20:2(11Z,14Z)/24:0/0:0); DG(20:2(11Z,14Z)/24:1(15Z)/0:0); DG(20:3(5Z,8Z,11Z)/14:0/0:0); DG(20:3(5Z,8Z,11Z)/14:1(9Z)/0:0); DG(20:3(5Z,8Z,11Z)/15:0/0:0); DG(20:3(5Z,8Z,11Z)/16:0/0:0); DG(20:3(5Z,8Z,11Z)/16:1(9Z)/0:0); DG(20:3(5Z,8Z,11Z)/18:0/0:0); DG(20:3(5Z,8Z,11Z)/18:1(11Z)/0:0); DG(20:3(5Z,8Z,11Z)/18:1(9Z)/0:0); DG(20:3(5Z,8Z,11Z)/18:2(9Z,12Z)/0:0); DG(20:3(5Z,8Z,11Z)/18:3(6Z,9Z,12Z)/0:0); DG(20:3(5Z,8Z,11Z)/18:3(9Z,12Z,15Z)/0:0); DG(20:3(5Z,8Z,11Z)/18:4(6Z,9Z,12Z,15Z)/0:0); DG(20:3(5Z,8Z,11Z)/20:0/0:0); DG(20:3(5Z,8Z,11Z)/20:1(11Z)/0:0); DG(20:3(5Z,8Z,11Z)/20:2(11Z,14Z)/0:0); DG(20:3(5Z,8Z,11Z)/20:3(5Z,8Z,11Z)/0:0); DG(20:3(5Z,8Z,11Z)/20:3(8Z,11Z,14Z)/0:0); DG(20:3(5Z,8Z,11Z)/20:4(5Z,8Z,11Z,14Z)/0:0); DG(20:3(5Z,8Z,11Z)/20:4(8Z,11Z,14Z,17Z)/0:0); DG(20:3(5Z,8Z,11Z)/20:5(5Z,8Z,11Z,14Z,17Z)/0:0); DG(20:3(5Z,8Z,11Z)/22:0/0:0); DG(20:3(5Z,8Z,11Z)/22:1(13Z)/0:0); DG(20:3(5Z,8Z,11Z)/22:2(13Z,16Z)/0:0); DG(20:3(5Z,8Z,11Z)/22:4(7Z,10Z,13Z,16Z)/0:0); DG(20:3(5Z,8Z,11Z)/22:5(4Z,7Z,10Z,13Z,16Z)/0:0); DG(20:3(5Z,8Z,11Z)/22:5(7Z,10Z,13Z,16Z,19Z)/0:0); DG(20:3(5Z,8Z,11Z)/22:6(4Z,7Z,10Z,13Z,16Z,19Z)/0:0); DG(20:3(5Z,8Z,11Z)/24:0/0:0); DG(20:3(5Z,8Z,11Z)/24:1(15Z)/0:0); DG(20:3(8Z,11Z,14Z)/14:0/0:0); DG(20:3(8Z,11Z,14Z)/14:1(9Z)/0:0); DG(20:3(8Z,11Z,14Z)/15:0/0:0); DG(20:3(8Z,11Z,14Z)/16:0/0:0); DG(20:3(8Z,11Z,14Z)/16:1(9Z)/0:0); DG(20:3(8Z,11Z,14Z)/18:0/0:0); DG(20:3(8Z,11Z,14Z)/18:1(11Z)/0:0); DG(20:3(8Z,11Z,14Z)/18:1(9Z)/0:0); DG(20:3(8Z,11Z,14Z)/18:2(9Z,12Z)/0:0); DG(20:3(8Z,11Z,14Z)/18:3(6Z,9Z,12Z)/0:0); DG(20:3(8Z,11Z,14Z)/18:3(9Z,12Z,15Z)/0:0); DG(20:3(8Z,11Z,14Z)/18:4(6Z,9Z,12Z,15Z)/0:0); DG(20:3(8Z,11Z,14Z)/20:0/0:0); DG(20:3(8Z,11Z,14Z)/20:1(11Z)/0:0); DG(20:3(8Z,11Z,14Z)/20:2(11Z,14Z)/0:0); DG(20:3(8Z,11Z,14Z)/20:3(5Z,8Z,11Z)/0:0); DG(20:3(8Z,11Z,14Z)/20:3(8Z,11Z,14Z)/0:0); DG(20:3(8Z,11Z,14Z)/20:4(5Z,8Z,11Z,14Z)/0:0); DG(20:3(8Z,11Z,14Z)/20:4(8Z,11Z,14Z,17Z)/0:0); DG(20:3(8Z,11Z,14Z)/20:5(5Z,8Z,11Z,14Z,17Z)/0:0); DG(20:3(8Z,11Z,14Z)/22:0/0:0); DG(20:3(8Z,11Z,14Z)/22:1(13Z)/0:0); DG(20:3(8Z,11Z,14Z)/22:2(13Z,16Z)/0:0); DG(20:3(8Z,11Z,14Z)/22:4(7Z,10Z,13Z,16Z)/0:0); DG(20:3(8Z,11Z,14Z)/22:5(4Z,7Z,10Z,13Z,16Z)/0:0); DG(20:3(8Z,11Z,14Z)/22:5(7Z,10Z,13Z,16Z,19Z)/0:0); DG(20:3(8Z,11Z,14Z)/22:6(4Z,7Z,10Z,13Z,16Z,19Z)/0:0); DG(20:3(8Z,11Z,14Z)/24:0/0:0); DG(20:3(8Z,11Z,14Z)/24:1(15Z)/0:0); DG(20:4(5Z,8Z,11Z,14Z)/14:0/0:0); DG(20:4(5Z,8Z,11Z,14Z)/14:1(9Z)/0:0); DG(20:4(5Z,8Z,11Z,14Z)/15:0/0:0); DG(20:4(5Z,8Z,11Z,14Z)/16:0/0:0); DG(20:4(5Z,8Z,11Z,14Z)/16:1(9Z)/0:0); DG(20:4(5Z,8Z,11Z,14Z)/18:0/0:0); DG(20:4(5Z,8Z,11Z,14Z)/18:1(11Z)/0:0); DG(20:4(5Z,8Z,11Z,14Z)/18:1(9Z)/0:0); DG(20:4(5Z,8Z,11Z,14Z)/18:2(9Z,12Z)/0:0); DG(20:4(5Z,8Z,11Z,14Z)/18:3(6Z,9Z,12Z)/0:0); DG(20:4(5Z,8Z,11Z,14Z)/18:3(9Z,12Z,15Z)/0:0); DG(20:4(5Z,8Z,11Z,14Z)/18:4(6Z,9Z,12Z,15Z)/0:0); DG(20:4(5Z,8Z,11Z,14Z)/20:0/0:0); DG(20:4(5Z,8Z,11Z,14Z)/20:1(11Z)/0:0); DG(20:4(5Z,8Z,11Z,14Z)/20:2(11Z,14Z)/0:0); DG(20:4(5Z,8Z,11Z,14Z)/20:3(5Z,8Z,11Z)/0:0); DG(20:4(5Z,8Z,11Z,14Z)/20:3(8Z,11Z,14Z)/0:0); DG(20:4(5Z,8Z,11Z,14Z)/20:4(5Z,8Z,11Z,14Z)/0:0); DG(20:4(5Z,8Z,11Z,14Z)/20:4(8Z,11Z,14Z,17Z)/0:0); DG(20:4(5Z,8Z,11Z,14Z)/20:5(5Z,8Z,11Z,14Z,17Z)/0:0); DG(20:4(5Z,8Z,11Z,14Z)/22:0/0:0); DG(20:4(5Z,8Z,11Z,14Z)/22:1(13Z)/0:0); DG(20:4(5Z,8Z,11Z,14Z)/22:2(13Z,16Z)/0:0); DG(20:4(5Z,8Z,11Z,14Z)/22:4(7Z,10Z,13Z,16Z)/0:0); DG(20:4(5Z,8Z,11Z,14Z)/22:5(4Z,7Z,10Z,13Z,16Z)/0:0); DG(20:4(5Z,8Z,11Z,14Z)/22:5(7Z,10Z,13Z,16Z,19Z)/0:0); DG(20:4(5Z,8Z,11Z,14Z)/22:6(4Z,7Z,10Z,13Z,16Z,19Z)/0:0); DG(20:4(5Z,8Z,11Z,14Z)/24:0/0:0); DG(20:4(5Z,8Z,11Z,14Z)/24:1(15Z)/0:0); DG(20:4(8Z,11Z,14Z,17Z)/14:0/0:0); DG(20:4(8Z,11Z,14Z,17Z)/14:1(9Z)/0:0); DG(20:4(8Z,11Z,14Z,17Z)/15:0/0:0); DG(20:4(8Z,11Z,14Z,17Z)/16:0/0:0); DG(20:4(8Z,11Z,14Z,17Z)/16:1(9Z)/0:0); DG(20:4(8Z,11Z,14Z,17Z)/18:0/0:0); DG(20:4(8Z,11Z,14Z,17Z)/18:1(11Z)/0:0); DG(20:4(8Z,11Z,14Z,17Z)/18:1(9Z)/0:0); DG(20:4(8Z,11Z,14Z,17Z)/18:2(9Z,12Z)/0:0); DG(20:4(8Z,11Z,14Z,17Z)/18:3(6Z,9Z,12Z)/0:0); DG(20:4(8Z,11Z,14Z,17Z)/18:3(9Z,12Z,15Z)/0:0); DG(20:4(8Z,11Z,14Z,17Z)/18:4(6Z,9Z,12Z,15Z)/0:0); DG(20:4(8Z,11Z,14Z,17Z)/20:0/0:0); DG(20:4(8Z,11Z,14Z,17Z)/20:1(11Z)/0:0); DG(20:4(8Z,11Z,14Z,17Z)/20:2(11Z,14Z)/0:0); DG(20:4(8Z,11Z,14Z,17Z)/20:3(5Z,8Z,11Z)/0:0); DG(20:4(8Z,11Z,14Z,17Z)/20:3(8Z,11Z,14Z)/0:0); DG(20:4(8Z,11Z,14Z,17Z)/20:4(5Z,8Z,11Z,14Z)/0:0); DG(20:4(8Z,11Z,14Z,17Z)/20:4(8Z,11Z,14Z,17Z)/0:0); DG(20:4(8Z,11Z,14Z,17Z)/20:5(5Z,8Z,11Z,14Z,17Z)/0:0); DG(20:4(8Z,11Z,14Z,17Z)/22:0/0:0); DG(20:4(8Z,11Z,14Z,17Z)/22:1(13Z)/0:0); DG(20:4(8Z,11Z,14Z,17Z)/22:2(13Z,16Z)/0:0); DG(20:4(8Z,11Z,14Z,17Z)/22:4(7Z,10Z,13Z,16Z)/0:0); DG(20:4(8Z,11Z,14Z,17Z)/22:5(4Z,7Z,10Z,13Z,16Z)/0:0); DG(20:4(8Z,11Z,14Z,17Z)/22:5(7Z,10Z,13Z,16Z,19Z)/0:0); DG(20:4(8Z,11Z,14Z,17Z)/22:6(4Z,7Z,10Z,13Z,16Z,19Z)/0:0); DG(20:4(8Z,11Z,14Z,17Z)/24:0/0:0); DG(20:4(8Z,11Z,14Z,17Z)/24:1(15Z)/0:0); DG(20:5(5Z,8Z,11Z,14Z,17Z)/14:0/0:0); DG(20:5(5Z,8Z,11Z,14Z,17Z)/14:1(9Z)/0:0); DG(20:5(5Z,8Z,11Z,14Z,17Z)/15:0/0:0); DG(20:5(5Z,8Z,11Z,14Z,17Z)/16:0/0:0); DG(20:5(5Z,8Z,11Z,14Z,17Z)/16:1(9Z)/0:0); DG(20:5(5Z,8Z,11Z,14Z,17Z)/18:0/0:0); DG(20:5(5Z,8Z,11Z,14Z,17Z)/18:1(11Z)/0:0); DG(20:5(5Z,8Z,11Z,14Z,17Z)/18:1(9Z)/0:0); DG(20:5(5Z,8Z,11Z,14Z,17Z)/18:2(9Z,12Z)/0:0); DG(20:5(5Z,8Z,11Z,14Z,17Z)/18:3(6Z,9Z,12Z)/0:0); DG(20:5(5Z,8Z,11Z,14Z,17Z)/18:3(9Z,12Z,15Z)/0:0); DG(20:5(5Z,8Z,11Z,14Z,17Z)/18:4(6Z,9Z,12Z,15Z)/0:0); DG(20:5(5Z,8Z,11Z,14Z,17Z)/20:0/0:0); DG(20:5(5Z,8Z,11Z,14Z,17Z)/20:1(11Z)/0:0); DG(20:5(5Z,8Z,11Z,14Z,17Z)/20:2(11Z,14Z)/0:0); DG(20:5(5Z,8Z,11Z,14Z,17Z)/20:3(5Z,8Z,11Z)/0:0); DG(20:5(5Z,8Z,11Z,14Z,17Z)/20:3(8Z,11Z,14Z)/0:0); DG(20:5(5Z,8Z,11Z,14Z,17Z)/20:4(5Z,8Z,11Z,14Z)/0:0); DG(20:5(5Z,8Z,11Z,14Z,17Z)/20:4(8Z,11Z,14Z,17Z)/0:0); DG(20:5(5Z,8Z,11Z,14Z,17Z)/20:5(5Z,8Z,11Z,14Z,17Z)/0:0); DG(20:5(5Z,8Z,11Z,14Z,17Z)/22:0/0:0); DG(20:5(5Z,8Z,11Z,14Z,17Z)/22:1(13Z)/0:0); DG(20:5(5Z,8Z,11Z,14Z,17Z)/22:2(13Z,16Z)/0:0); DG(20:5(5Z,8Z,11Z,14Z,17Z)/22:4(7Z,10Z,13Z,16Z)/0:0); DG(20:5(5Z,8Z,11Z,14Z,17Z)/22:5(4Z,7Z,10Z,13Z,16Z)/0:0); DG(20:5(5Z,8Z,11Z,14Z,17Z)/22:5(7Z,10Z,13Z,16Z,19Z)/0:0); DG(20:5(5Z,8Z,11Z,14Z,17Z)/22:6(4Z,7Z,10Z,13Z,16Z,19Z)/0:0); DG(20:5(5Z,8Z,11Z,14Z,17Z)/24:0/0:0); DG(20:5(5Z,8Z,11Z,14Z,17Z)/24:1(15Z)/0:0); DG(22:0/14:0/0:0); DG(22:0/14:1(9Z)/0:0); DG(22:0/15:0/0:0); DG(22:0/16:0/0:0); DG(22:0/16:1(9Z)/0:0); DG(22:0/18:0/0:0); DG(22:0/18:1(11Z)/0:0); DG(22:0/18:1(9Z)/0:0); DG(22:0/18:2(9Z,12Z)/0:0); DG(22:0/18:3(6Z,9Z,12Z)/0:0); DG(22:0/18:3(9Z,12Z,15Z)/0:0); DG(22:0/18:4(6Z,9Z,12Z,15Z)/0:0); DG(22:0/20:0/0:0); DG(22:0/20:1(11Z)/0:0); DG(22:0/20:2(11Z,14Z)/0:0); DG(22:0/20:3(5Z,8Z,11Z)/0:0); DG(22:0/20:3(8Z,11Z,14Z)/0:0); DG(22:0/20:4(5Z,8Z,11Z,14Z)/0:0); DG(22:0/20:4(8Z,11Z,14Z,17Z)/0:0); DG(22:0/20:5(5Z,8Z,11Z,14Z,17Z)/0:0); DG(22:0/22:0/0:0); DG(22:0/22:1(13Z)/0:0); DG(22:0/22:2(13Z,16Z)/0:0); DG(22:0/22:4(7Z,10Z,13Z,16Z)/0:0); DG(22:0/22:5(4Z,7Z,10Z,13Z,16Z)/0:0); DG(22:0/22:5(7Z,10Z,13Z,16Z,19Z)/0:0); DG(22:0/22:6(4Z,7Z,10Z,13Z,16Z,19Z)/0:0); DG(22:0/24:0/0:0); DG(22:0/24:1(15Z)/0:0); DG(22:1(13Z)/14:0/0:0); DG(22:1(13Z)/14:1(9Z)/0:0); DG(22:1(13Z)/15:0/0:0); DG(22:1(13Z)/16:0/0:0); DG(22:1(13Z)/16:1(9Z)/0:0); DG(22:1(13Z)/18:0/0:0); DG(22:1(13Z)/18:1(11Z)/0:0); DG(22:1(13Z)/18:1(9Z)/0:0); DG(22:1(13Z)/18:2(9Z,12Z)/0:0); DG(22:1(13Z)/18:3(6Z,9Z,12Z)/0:0); DG(22:1(13Z)/18:3(9Z,12Z,15Z)/0:0); DG(22:1(13Z)/18:4(6Z,9Z,12Z,15Z)/0:0); DG(22:1(13Z)/20:0/0:0); DG(22:1(13Z)/20:1(11Z)/0:0); DG(22:1(13Z)/20:2(11Z,14Z)/0:0); DG(22:1(13Z)/20:3(5Z,8Z,11Z)/0:0); DG(22:1(13Z)/20:3(8Z,11Z,14Z)/0:0); DG(22:1(13Z)/20:4(5Z,8Z,11Z,14Z)/0:0); DG(22:1(13Z)/20:4(8Z,11Z,14Z,17Z)/0:0); DG(22:1(13Z)/20:5(5Z,8Z,11Z,14Z,17Z)/0:0); DG(22:1(13Z)/22:0/0:0); DG(22:1(13Z)/22:1(13Z)/0:0); DG(22:1(13Z)/22:2(13Z,16Z)/0:0); DG(22:1(13Z)/22:4(7Z,10Z,13Z,16Z)/0:0); DG(22:1(13Z)/22:5(4Z,7Z,10Z,13Z,16Z)/0:0); DG(22:1(13Z)/22:5(7Z,10Z,13Z,16Z,19Z)/0:0); DG(22:1(13Z)/22:6(4Z,7Z,10Z,13Z,16Z,19Z)/0:0); DG(22:1(13Z)/24:0/0:0); DG(22:1(13Z)/24:1(15Z)/0:0); DG(22:2(13Z,16Z)/14:0/0:0); DG(22:2(13Z,16Z)/14:1(9Z)/0:0)